1549858.0 (lanl/friendlyNets): adenosylcobalamin biosynthesis II (aerobic)
Organism: Sphingomonas taxi
3 reactions and 3 genes.
The model file names no subsystems; reactions are grouped by the subsystem or pathway that their identifiers have in BiGG, VMH, KEGG or MetaCyc, so a group may be only a fragment of its pathway.

reaction | equation | compartment | EC | gene rule | PMID
S-adenosyl-L-methionine:uroporphyrinogen-III C-methyltransferase | S-Adenosyl-L-methionine + UroporphyrinogenIII ⇌ Precorrin 1 + S-Adenosyl-homocysteine + H+ | cytosol | 2.1.1.107 | AIT08243.1 or AIT07646.1 | -
S-adenosyl-L-methionine:precorrin-1 C-methyltransferase | S-Adenosyl-L-methionine + Precorrin 1 ⇌ S-Adenosyl-homocysteine + Precorrin 2 | cytosol | 2.1.1.107 | AIT08243.1 or AIT07646.1 | -
rxn41287_c0 | FMNH2 + O2 ⇌ dialurate + H+ + D-Erythrose4-phosphate + Dimethylbenzimidazole | cytosol | 1.13.11.79 | AIT07644.1 or AIT07644.1 | -

Genes: AIT08243.1, AIT07646.1, AIT07644.1